Cardiolipin Biosynthesis CL(14:0/19:0/23:0/i-24:0) (SMP0201526)

Organism: Homo sapiens
Category: Metabolic

Description
Cardiolipin (CL) is an important component of the inner mitochondrial membrane where it constitutes about 20% of the total lipid composition. It is essential for the optimal function of numerous enzymes that are involved in mitochondrial energy metabolism (Wikipedia). Cardiolipin biosynthesis occurs mainly in the mitochondria, but there also exists an alternative synthesis route for CDP-diacylglycerol that takes place in the endoplasmic reticulum. This second route may supplement this pathway. All membrane-localized enzymes are coloured dark green in the image. First, dihydroxyacetone phosphate (or glycerone phosphate) from glycolysis is used by the cytosolic enzyme glycerol-3-phosphate dehydrogenase [NAD(+)] to synthesize sn-glycerol 3-phosphate. Second, the mitochondrial outer membrane enzyme glycerol-3-phosphate acyltransferase esterifies an acyl-group to the sn-1 position of sn-glycerol 3-phosphate to form 1-acyl-sn-glycerol 3-phosphate (lysophosphatidic acid or LPA). Third, the enzyme 1-acyl-sn-glycerol-3-phosphate acyltransferase converts LPA into phosphatidic acid (PA or 1,2-diacyl-sn-glycerol 3-phosphate) by esterifying an acyl-group to the sn-2 position of the glycerol backbone. PA is then transferred to the inner mitochondrial membrane to continue cardiolipin synthesis. Fourth, magnesium-dependent phosphatidate cytidylyltransferase catalyzes the conversion of PA into CDP-diacylglycerol. Fifth, CDP-diacylglycerol--glycerol-3-phosphate 3-phosphatidyltransferase synthesizes phosphatidylglycerophosphate (PGP). Sixth, phosphatidylglycerophosphatase and protein-tyrosine phosphatase dephosphorylates PGP to form phosphatidylglycerol (PG). Last, cardiolipin synthase catalyzes the synthesis of cardiolipin by transferring a phosphatidyl group from a second CDP-diacylglycerol to PG. It requires a divalent metal cation cofactor.

References
PMID 16678169, PMID 21173190, PMID 22409430, PMID 16460752, PMID 24549054, PMID 7772607, PMID 14702039, PMID 17974005